One subsystem of Mada85 (Talon-Jost/SynCom), a genome-scale metabolic model of an organism or community that the file does not name: 19 reactions and 12 genes.

1. ATP:NAD+ 2'-phosphotransferase, EC 2.7.1.23
   ATP + NAD -> H+ + ADP + NADP  (cytosol)
   Genes: gnl_DSMZ_unitig_0_quiver_consensus_1879751_1878864
   KEGG R00104; MetaNetX MNXR101882

2. ATP:NADH 2'-phosphotransferase, EC 2.7.1.86, 2.7.1.96
   ATP + NADH -> H+ + ADP + NADPH  (cytosol)
   Genes: gnl_DSMZ_unitig_0_quiver_consensus_1879751_1878864 or gnl_DSMZ_unitig_0_quiver_consensus_203641_202697 or gnl_DSMZ_unitig_0_quiver_consensus_3035600_3034728
   KEGG R00105; MetaNetX MNXR106390

3. Isocitrate:NADP+ oxidoreductase (decarboxylating), EC 1.1.1.42
   NADP + Isocitrate -> CO2 + 2-Oxoglutarate + NADPH  (cytosol)
   Genes: gnl_DSMZ_unitig_0_quiver_consensus_2449663_2451873
   KEGG R00267; MetaNetX MNXR100781

4. Acetaldehyde:NADP+ oxidoreductase, EC 1.2.1.4
   H2O + NADP + Acetaldehyde -> 2 H+ + NADPH + Acetate  (cytosol)
   Genes: gnl_DSMZ_unitig_0_quiver_consensus_1029169_1030602 or gnl_DSMZ_unitig_0_quiver_consensus_1041464_1042942 or gnl_DSMZ_unitig_0_quiver_consensus_1611197_1609722 or gnl_DSMZ_unitig_0_quiver_consensus_2522847_2521372 or gnl_DSMZ_unitig_0_quiver_consensus_2972428_2973930 or gnl_DSMZ_unitig_0_quiver_consensus_3159363_3157924
   KEGG R00711; MetaNetX MNXR95750

5. D-glucose-6-phosphate:NADP+ 1-oxidoreductase, EC 1.1.1.49
   NADP + D-glucose-6-phosphate <-> H+ + NADPH + 6-phospho-D-glucono-1-5-lactone  (cytosol)
   Genes: gnl_DSMZ_unitig_0_quiver_consensus_1555499_1554105 or gnl_DSMZ_unitig_0_quiver_consensus_1722416_1723885
   KEGG R00835; MetaNetX MNXR99907

6. beta-D-Glucose-6-phosphate:NADP+ 1-oxoreductase, EC 1.1.1.49
   NADP + beta-D-Glucose 6-phosphate <-> H+ + NADPH + 6-phospho-D-glucono-1-5-lactone  (cytosol)
   Genes: gnl_DSMZ_unitig_0_quiver_consensus_1555499_1554105 or gnl_DSMZ_unitig_0_quiver_consensus_1722416_1723885
   KEGG R02736; MetaNetX MNXR99903

7. D-glucose-6-phosphate:NADP+ 1-oxidoreductase, EC 1.1.1.49
   NADP + 6-O-phosphonato-alpha-D-glucopyranose <-> H+ + NADPH + 6-phospho-D-glucono-1-5-lactone  (cytosol)
   Genes: gnl_DSMZ_unitig_0_quiver_consensus_1555499_1554105 or gnl_DSMZ_unitig_0_quiver_consensus_1722416_1723885

8. Isocitrate:NADP+ oxidoreductase (decarboxylating), EC 1.1.1.42
   NADP + Isocitrate <-> H+ + NADPH + Oxalosuccinate  (cytosol)
   Genes: gnl_DSMZ_unitig_0_quiver_consensus_2449663_2451873
   KEGG R01899; MetaNetX MNXR105340

9. oxalosuccinate carboxy-lyase (2-oxoglutarate-forming), EC 1.1.1.42
   H+ + Oxalosuccinate -> CO2 + 2-Oxoglutarate  (cytosol)
   Genes: gnl_DSMZ_unitig_0_quiver_consensus_2449663_2451873
   KEGG R00268; MetaNetX MNXR105305

10. Isocitrate:NADP+ oxidoreductase, EC 1.1.1.42
   NADP + D-threo-Isocitric acid <-> H+ + NADPH + Oxalosuccinate  (cytosol)
   Genes: gnl_DSMZ_unitig_0_quiver_consensus_2449663_2451873

11. Isocitrate:NADP+ oxidoreductase, EC 1.1.1.42
   NADP + D-erythro-Isocitric acid <-> H+ + NADPH + Oxalosuccinate  (cytosol)
   Genes: gnl_DSMZ_unitig_0_quiver_consensus_2449663_2451873

12. 6-Oxohexanoate:NADP oxidoreductase, EC 1.2.1.4
   H2O + NADP + 6-Oxohexanoate <-> 2 H+ + NADPH + Adipate  (cytosol)
   Genes: gnl_DSMZ_unitig_0_quiver_consensus_1029169_1030602 or gnl_DSMZ_unitig_0_quiver_consensus_1041464_1042942 or gnl_DSMZ_unitig_0_quiver_consensus_1611197_1609722 or gnl_DSMZ_unitig_0_quiver_consensus_2972428_2973930 or gnl_DSMZ_unitig_0_quiver_consensus_3159363_3157924
   KEGG R05099; MetaNetX MNXR109317

13. NAD kinase (GTP), EC 2.7.1.23
   NAD + GTP -> H+ + NADP + GDP  (cytosol)
   Genes: gnl_DSMZ_unitig_0_quiver_consensus_1879751_1878864

14. NAD kinase (dATP), EC 2.7.1.23
   NAD + dATP -> H+ + NADP + dADP  (cytosol)
   Genes: gnl_DSMZ_unitig_0_quiver_consensus_1879751_1878864

15. NAD kinase (dGTP), EC 2.7.1.23
   NAD + dGTP -> H+ + NADP + dGDP  (cytosol)
   Genes: gnl_DSMZ_unitig_0_quiver_consensus_1879751_1878864

16. NAD kinase (dCTP), EC 2.7.1.23
   NAD + dCTP -> H+ + NADP + dCDP  (cytosol)
   Genes: gnl_DSMZ_unitig_0_quiver_consensus_1879751_1878864

17. NAD kinase (dTTP), EC 2.7.1.23
   NAD + TTP -> H+ + NADP + dTDP  (cytosol)
   Genes: gnl_DSMZ_unitig_0_quiver_consensus_1879751_1878864

18. Isocitrate:NADP+ oxidoreductase (decarboxylating), EC 1.1.1.42
   NADP + D-threo-Isocitric acid -> CO2 + 2-Oxoglutarate + NADPH  (cytosol)
   Genes: gnl_DSMZ_unitig_0_quiver_consensus_2449663_2451873

19. Isocitrate:NADP+ oxidoreductase (decarboxylating), EC 1.1.1.42
   NADP + D-erythro-Isocitric acid -> CO2 + 2-Oxoglutarate + NADPH  (cytosol)
   Genes: gnl_DSMZ_unitig_0_quiver_consensus_2449663_2451873

Subsystem: NAD/NADP-NADH/NADPH cytosolic interconversion (yeast)